trans-4-hydroxy-L-proline degradation I in an organism or community that the file does not name
Subsystem of Mergem of CHO translated to metanetx (mergem v1.1.0) (natJimenez/eukaryo_methods), a genome-scale metabolic model of an organism or community that the file does not name. It holds 5 reactions and 2 genes.

- trans-4-hydroxy-L-proline + an electron-transfer quinone -> (3R,5S)-3-hydroxy-1-pyrroline-5-carboxylate + H+ + an electron-transfer quinol in the cytosol. hydroxyproline dehydrogenase, encoded by gp_EGW__ZERO____THREE____SIX____NINE____NINE______FOUR____SIX______ONE__.
- (3R,5S)-3-hydroxy-1-pyrroline-5-carboxylate + H2O + H+ <-> L-4-hydroxyglutamate semialdehyde in the cytosol. RXN-14471, no gene assigned.
- L-4-hydroxyglutamate semialdehyde + NAD+ + H2O -> erythro-4-hydroxy-L-glutamate + NADH + 2 H+ in the cytosol. RXN-14472, no gene assigned.
- erythro-4-hydroxy-L-glutamate + 2-oxoglutarate <-> (4R)-4-hydroxy-2-oxoglutarate + L-glutamate in the cytosol. 4-HYDROXYGLUTAMATE-AMINOTRANSFERASE-RXN, no gene assigned.
- (4R)-4-hydroxy-2-oxoglutarate <-> glyoxylate + pyruvate in the cytosol. 4-hydroxy-2-oxoglutarate aldolase, encoded by gp_EGV__NINE____NINE____TWO____EIGHT____NINE______FOUR____SIX______ONE__.